Pathway: Pinene, camphor and geraniol degradation - Streptomyces noursei ATCC 11455
KEGG pathway snr00907
Organism: Streptomyces noursei ATCC 11455 (Prokaryotes > Bacteria > Actinomycetota > Streptomyces)
The steps and any description are KEGG's general ones. This genome's genes are matched to them by orthology.
Class: Metabolism > Metabolism of terpenoids and polyketides

Reactions
  3-Hydroxy-3-(4-methylpent-3-en-1-yl)glutaryl-CoA => 7-Methyl-3-oxo-6-octenoyl-CoA. 3-Hydroxy-3-(4-methylpent-3-en-1-yl)glutaryl-CoA <=> 7-Methyl-3-oxo-6-octenoyl-CoA + Acetate (R08090, EC 4.1.3.4). Catalysed by hydroxymethylglutaryl-CoA lyase: SNOUR_26455.
  7-Methyl-3-oxo-6-octenoyl-CoA => 5-Methylhex-4-enoyl-CoA. 7-Methyl-3-oxo-6-octenoyl-CoA + CoA <=> 5-Methylhex-4-enoyl-CoA + Acetyl-CoA (R08091, EC 2.3.1.16). Catalysed by acetyl-CoA acyltransferase: SNOUR_05125, SNOUR_11955, SNOUR_28620, scp2 (SNOUR_28745).
  (2E)-5-Methylhexa-2,4-dienoyl-CoA => 3-Hydroxy-5-methylhex-4-enoyl-CoA. (2E)-5-Methylhexa-2,4-dienoyl-CoA + H2O <=> 3-Hydroxy-5-methylhex-4-enoyl-CoA (R08093, EC 4.2.1.17). Catalysed by enoyl-CoA hydratase: SNOUR_09735, SNOUR_14405; 3-hydroxyacyl-CoA dehydrogenase / enoyl-CoA hydratase / 3-hydroxybutyryl-CoA epimerase: SNOUR_09060.
  3-Hydroxy-5-methylhex-4-enoyl-CoA => 5-Methyl-3-oxo-4-hexenoyl-CoA. 3-Hydroxy-5-methylhex-4-enoyl-CoA + NAD+ <=> 5-Methyl-3-oxo-4-hexenoyl-CoA + NADH + H+ (R08094, EC 1.1.1.35). Catalysed by 3-hydroxyacyl-CoA dehydrogenase / enoyl-CoA hydratase / 3-hydroxybutyryl-CoA epimerase: SNOUR_09060.
  5-Methyl-3-oxo-4-hexenoyl-CoA => 3-Methylcrotonyl-CoA. 5-Methyl-3-oxo-4-hexenoyl-CoA + CoA <=> 3-Methylcrotonyl-CoA + Acetyl-CoA (R08095, EC 2.3.1.16). Catalysed by acetyl-CoA acyltransferase: SNOUR_05125, SNOUR_11955, SNOUR_28620, scp2.
  cis-2-Methyl-5-isopropylhexa-2,5-dienoyl-CoA => 3-Hydroxy-2,6-dimethyl-5-methylene-heptanoyl-CoA. cis-2-Methyl-5-isopropylhexa-2,5-dienoyl-CoA + H2O <=> 3-Hydroxy-2,6-dimethyl-5-methylene-heptanoyl-CoA (R06411, EC 4.2.1.17). Catalysed by enoyl-CoA hydratase: SNOUR_09735, SNOUR_14405; 3-hydroxyacyl-CoA dehydrogenase / enoyl-CoA hydratase / 3-hydroxybutyryl-CoA epimerase: SNOUR_09060.
  trans-2-Methyl-5-isopropylhexa-2,5-dienoyl-CoA => 3-Hydroxy-2,6-dimethyl-5-methylene-heptanoyl-CoA. trans-2-Methyl-5-isopropylhexa-2,5-dienoyl-CoA + H2O <=> 3-Hydroxy-2,6-dimethyl-5-methylene-heptanoyl-CoA (R06412, EC 4.2.1.17). Catalysed by enoyl-CoA hydratase: SNOUR_09735, SNOUR_14405; 3-hydroxyacyl-CoA dehydrogenase / enoyl-CoA hydratase / 3-hydroxybutyryl-CoA epimerase: SNOUR_09060.
